KEGG-2 (Salb-GEM): Caprolactam degradation
Organism: Streptomyces albus J1074
8 reactions and 28 genes.

reaction | equation | compartment | EC | gene rule | PMID
Cyclohexanone,NADPH:oxygen oxidoreductase (6-hydroxylating 1,2-lactonizing) | NADPH + Oxygen + H+ + Cyclohexanone <-> H2O + NADP+ + epsilon-Caprolactone | system | 1.14.13.22 | WP_003950243.1 or WP_003950399.1 | -
epsilon-Caprolactone lactonohydrolase | H2O + epsilon-Caprolactone <-> 6-Hydroxyhexanoic acid | system | 3.1.1.17, 3.1.1.83 | WP_003949257.1 | -
N-cyclohexylformamide hydro-lyase | N-Cyclohexylformamide <-> H2O + Cyclohexyl isocyanide | system | 4.2.1.103 | WP_015507813.1 | -
dicarboxylate acyl-coa dehydrogenase (c6:0) | FAD + Adipyl-CoA <-> FADH2 + 5-Carboxy-2-pentenoyl-CoA | system | 1.3.99.- | WP_003950402.1 or WP_010640555.1 or WP_015508183.1 or WP_003951892.1 or WP_003952195.1 or WP_003948164.1 or WP_003946789.1 or WP_003951772.1 | -
(3S)-3-hydroxyacyl-CoA hydro-lyase | H2O + 5-Carboxy-2-pentenoyl-CoA <-> (3S)-3-Hydroxyadipyl-CoA | system | 4.2.1.17 | WP_003952055.1 or WP_003951578.1 or WP_003952017.1 or WP_003952196.1 or WP_003950965.1 or WP_003948346.1 or WP_003950078.1 or WP_003950197.1 or WP_003952073.1 or WP_003947401.1 | -
(S)-3-hydroxyacyl-CoA:NAD+ oxidoreductase | NAD+ + (3S)-3-Hydroxyadipyl-CoA <-> NADH + H+ + 3-Oxoadipyl-CoA | system | 1.1.1.35, 1.1.1.157 | WP_015506806.1 or WP_015506735.1 or WP_003950892.1 or WP_003947145.1 or WP_003950196.1 or WP_003952055.1 or WP_003951578.1 | -
rxn12004 | 6-Hydroxyhexan-6-olide -> Adipate semialdehyde | system | - | - | -
6-oxohexanoate:NADP+ oxidoreductase | H2O + NADP+ + Adipate semialdehyde <-> NADPH + H+ + Adipate | system | 1.2.1.4, 1.2.1.63 | WP_015508065.1 | -